Organism: Homo sapiens
Category: Metabolic

Description
A triglyceride (TG, triacylglycerol, TAG, or triacylglyceride) is an ester derived from glycerol and three fatty acids. Triglycerides are the main constituents of body fat in humans and other animals, as well as vegetable fat. They are also present in the blood to enable the bidirectional transference of adipose fat and blood glucose from the liver, and are a major component of human skin oils. (Wikipedia) De novo biosynthesis of triglycerides is also known as the phosphatidic acid pathway, and it is mainly associated with the liver and adipose tissue. All membrane-localized enzymes are coloured dark green in the image. First, dihydroxyacetone phosphate (or glycerone phosphate) from glycolysis is used by the cytosolic enzyme glycerol-3-phosphate dehydrogenase [NAD(+)] to synthesize sn-glycerol 3-phosphate. Second, the mitochondrial outer membrane enzyme glycerol-3-phosphate acyltransferase esterifies an acyl-group to the sn-1 position of sn-glycerol 3-phosphate to form 1-acyl-sn-glycerol 3-phosphate (lysophosphatidic acid or LPA). The next three steps are localized to the endoplasmic reticulum membrane. The enzyme 1-acyl-sn-glycerol-3-phosphate acyltransferase converts LPA into phosphatidic acid (1,2-diacyl-sn-glycerol 3-phosphate) by esterifying an acyl-group to the sn-2 position of the glycerol backbone. Next, magnesium-dependent phosphatidate phosphatase catalyzes the conversion of phosphatidic acid into diacylglycerol. Last, the enzyme diacylglycerol O-acyltransferase synthesizes triacylglycerol from diacylglycerol and a fatty acyl-CoA.

Proteins
Glycerol-3-phosphate acyltransferase 1, mitochondrial (GPAM, Q9HCL2); Glycerol-3-phosphate dehydrogenase [NAD(+)], cytoplasmic (GPD1, P21695); 1-acyl-sn-glycerol-3-phosphate acyltransferase alpha (AGPAT1, Q99943); Diacylglycerol O-acyltransferase 1 (DGAT1, O75907); Phosphatidate phosphatase LPIN1 (LPIN1, Q14693)

Metabolites
Arachidonyl-CoA; Clupanodonoyl-CoA; Coenzyme A; DG(20:4(5Z,8Z,11Z,14Z)/22:5(7Z,10Z,13Z,16Z,19Z)/0:0); Dihydroxyacetone phosphate; Eicosatetraenoyl-CoA; Glycerol 3-phosphate; Hydrogen Ion; LPA(20:4(5Z,8Z,11Z,14Z)/0:0); NAD; NADH; PA(20:4(5Z,8Z,11Z,14Z)/22:5(7Z,10Z,13Z,16Z,19Z)); Phosphate; TG(20:4(5Z,8Z,11Z,14Z)/22:5(7Z,10Z,13Z,16Z,19Z)/20:4(8Z,11Z,14Z,17Z)); Water

Reactions
1. NADH + Dihydroxyacetone phosphate + Hydrogen Ion => NAD + Glycerol 3-phosphate; catalyst: Glycerol-3-phosphate dehydrogenase [NAD(+)], cytoplasmic (GPD1)
2. Arachidonyl-CoA + Glycerol 3-phosphate => Coenzyme A + LPA(20:4(5Z,8Z,11Z,14Z)/0:0); catalyst: Glycerol-3-phosphate acyltransferase 1, mitochondrial (GPAM)
3. Clupanodonoyl-CoA + LPA(20:4(5Z,8Z,11Z,14Z)/0:0) => Coenzyme A + PA(20:4(5Z,8Z,11Z,14Z)/22:5(7Z,10Z,13Z,16Z,19Z)); catalyst: 1-acyl-sn-glycerol-3-phosphate acyltransferase alpha (AGPAT1)
4. Water + PA(20:4(5Z,8Z,11Z,14Z)/22:5(7Z,10Z,13Z,16Z,19Z)) => DG(20:4(5Z,8Z,11Z,14Z)/22:5(7Z,10Z,13Z,16Z,19Z)/0:0) + Phosphate; catalyst: Phosphatidate phosphatase LPIN1 (LPIN1)
5. DG(20:4(5Z,8Z,11Z,14Z)/22:5(7Z,10Z,13Z,16Z,19Z)/0:0) + Eicosatetraenoyl-CoA => Coenzyme A + TG(20:4(5Z,8Z,11Z,14Z)/22:5(7Z,10Z,13Z,16Z,19Z)/20:4(8Z,11Z,14Z,17Z)); catalyst: Diacylglycerol O-acyltransferase 1 (DGAT1)

Linked pathways
Glycolysis via Dihydroxyacetone phosphate

References
PMID 18238778, PMID 21873652, PMID 16214399, PMID 8944226, PMID 24549054, PMID 7772607, PMID 14702039, PMID 17974005

Pathway: De Novo Triacylglycerol Biosynthesis TG(20:4(5Z,8Z,11Z,14Z)/22:5(7Z,10Z,13Z,16Z,19Z)/20:4(8Z,11Z,14Z,17Z)) (SMP0024961, PW025836)